AGORA2 Klebsiella pneumoniae UHKPC04: Terpenoid backbone biosynthesis
Organism: Klebsiella pneumoniae UHKPC04
19 reactions and 18 genes.
Reactions are grouped by the subsystem they have in other AGORA2 strains.

1. 1-deoxy-D-xylulose 5-phosphate synthase, EC 4.1.3.37
   Glyceraldehyde 3-phosphate + H+ + Pyruvate -> CO2 + 1-deoxy-D-xylulose 5-phosphate  (cytoplasm)
   Genes: 1284823.3.659.peg

2. 1-deoxy-D-xylulose reductoisomerase, reversible, EC 1.1.1.267
   1-deoxy-D-xylulose 5-phosphate + H+ + NADPH <-> 2-C-methyl-D-erythritol 4-phosphate + NADP+  (cytoplasm)
   Genes: HK33_RS20300 or WP_002889310.1

3. 2-C-methyl-D-erythritol 4-phosphate cytidylyltransferase, EC 2.7.7.60
   2-C-methyl-D-erythritol 4-phosphate + CTP + H+ -> 4-(cytidine 5-diphospho)-2-C-methyl-D-erythritol + Diphosphate  (cytoplasm)
   Genes: HK33_RS16275 or WP_004151063.1

4. 4-(cytidine 5-diphospho)-2-C-methyl-D-erythritol kinase, EC 2.7.1.148
   4-(cytidine 5-diphospho)-2-C-methyl-D-erythritol + ATP -> 2-phospho-4-(cytidine 5-diphospho)-2-C-methyl-D-erythritol + ADP + H+  (cytoplasm)
   Genes: HK33_RS23040

5. 2-C-methyl-D-erythritol 2,4-cyclodiphosphate synthase, EC 4.6.1.12
   2-phospho-4-(cytidine 5-diphospho)-2-C-methyl-D-erythritol -> 2-C-methyl-D-erythritol 2,4-cyclodiphosphate + CMP  (cytoplasm)
   Genes: HK33_RS16280 or WP_002915113.1

6. 2C-methyl-D-erythritol 2,4 cyclodiphosphate dehydratase, EC 1.17.7.1
   2-C-methyl-D-erythritol 2,4-cyclodiphosphate + NADH -> 1-hydroxy-2-methyl-2-(E)-butenyl 4-diphosphate + H2O + NAD+  (cytoplasm)
   Genes: HK33_RS02755

7. 1-hydroxy-2-methyl-2-(E)-butenyl 4-diphosphate reductase (dmpp), EC 1.17.1.2
   1-hydroxy-2-methyl-2-(E)-butenyl 4-diphosphate + H+ + NADH -> Dimethylallyl diphosphate + H2O + NAD+  (cytoplasm)
   Genes: HK33_RS08190 or WP_002887979.1

8. Dimethylallyl-diphosphate:aspulvinone-E dimethylallyltransferase
   Aspulvinone E + 2 Dimethylallyl diphosphate <-> Aspulvinone H + 2 Diphosphate  (cytoplasm)
   Genes: HK33_RS25140

9. 4-hydroxy-3-methylbut-2-enyl diphosphate reductase (NADP), reversible, EC 1.17.1.2
   1-hydroxy-2-methyl-2-(E)-butenyl 4-diphosphate + H+ + NADPH <-> Dimethylallyl diphosphate + H2O + NADP+  (cytoplasm)
   Genes: HK33_RS08190 or WP_002887979.1

10. dimethylallyl-diphosphate:leachianone-G 2-dimethylallyltransferase
   Dimethylallyl diphosphate + Leachianone G <-> Diphosphate + Sophoraflavanone G  (cytoplasm)
   Genes: HK33_RS21155

11. dimethylallyl-diphosphate:naringenin 8-dimethylallyltransferase
   Dimethylallyl diphosphate + Naringenin <-> Flavaprenin + Diphosphate  (cytoplasm)
   Genes: WP_002882914.1 or HK33_RS26120

12. 1-hydroxy-2-methyl-2-(E)-butenyl 4-diphosphate reductase (ipdp), EC 1.17.1.2
   1-hydroxy-2-methyl-2-(E)-butenyl 4-diphosphate + H+ + NADH -> H2O + Isopentenyl diphosphate + NAD+  (cytoplasm)
   Genes: HK33_RS08190 or WP_002887979.1

13. geranylgeranyltranstransferase, EC 2.5.1.81
   2-trans,6-trans,10-trans-geranylgeranyl diphosphate(3-) + Isopentenyl diphosphate -> all-trans-Pentaprenyl diphosphate + Diphosphate  (cytoplasm)
   Genes: WP_002918380.1 or HK33_RS25490

14. trans-pentaprenyltranstransferase, EC 2.5.1.90
   Isopentenyl diphosphate + all-trans-Pentaprenyl diphosphate -> all-trans-Hexaprenyl diphosphate + Diphosphate  (cytoplasm)
   Genes: HK33_RS25490 or WP_002918380.1

15. trans-hexaprenyltranstransferase, EC 2.5.1.30
   all-trans-Hexaprenyl diphosphate + Isopentenyl diphosphate -> all-trans-Heptaprenyl diphosphate + Diphosphate  (cytoplasm)
   Genes: WP_002918380.1 or HK33_RS25490

16. all-trans-Heptaprenyltransferase, EC 2.5.1.90
   all-trans-Heptaprenyl diphosphate + Isopentenyl diphosphate -> all-trans-Octaprenyl diphosphate + Diphosphate  (cytoplasm)
   Genes: WP_002918380.1 or HK33_RS25490

17. isopentenyl-diphosphateNAD(P)+ oxidoreductase, EC 1.17.1.2
   1-hydroxy-2-methyl-2-(E)-butenyl 4-diphosphate + H+ + NADPH -> H2O + Isopentenyl diphosphate + NADP+  (cytoplasm)
   Genes: WP_002887979.1 or HK33_RS08190

18. S-prenyl-L-cysteine:oxygen oxidoreductase
   H2O + O2 + Prenyl-L-cysteine -> L-cysteine + Hydrogen peroxide + Prenal  (cytoplasm)
   Genes: WP_002886721.1

19. solanesyl-diphosphate:4-hydroxybenzoate nonaprenyltransferase
   4-hydroxybenzoate + all-trans-Nonaprenyl diphosphate; solanesyl diphosphate <-> Nonaprenyl-4-hydroxybenzoate + Diphosphate  (cytoplasm)
   Genes: HK33_RS25140